One subsystem of Path2Models BMID000000141004, a genome-scale metabolic model of Corynebacterium pseudotuberculosis P54B96: 14 reactions and 16 genes.
The model assigns no subsystems; reactions are grouped by the KEGG pathway of their KEGG reaction, so a group may be only a fragment of its pathway. Arrows are two-way because the pipeline did not curate directions.

- ATP + L-aspartate(1-) ⇌ 4-phosphonato-L-aspartic acid(2-) + ADP in the intracellular. ATP:L-aspartate 4-phosphotransferase (EC 2.7.2.4), encoded by CpP54B96_0174.
- H(+) + 4-phosphonato-L-aspartic acid(2-) + NADPH ⇌ L-aspartate 4-semialdehyde + NADP(+) + phosphate in the intracellular. L-Aspartate-4-semialdehyde:NADP+ oxidoreductase (phosphorylating) (EC 1.2.1.11), encoded by CpP54B96_0176.
- H(+) + NADH(2-) + L-aspartate 4-semialdehyde ⇌ L-homoserine zwitterion + NAD(+) in the intracellular. L-Homoserine:NAD+ oxidoreductase (EC 1.1.1.3), encoded by CpP54B96_0844.
- H(+) + L-aspartate 4-semialdehyde + NADPH ⇌ L-homoserine zwitterion + NADP(+) in the intracellular. L-homoserine:NADP+ oxidoreductase (EC 1.1.1.3), encoded by CpP54B96_0844.
- H(+) + NADPH + (S)-2,3-dihydrodipicolinate ⇌ (S)-2,3,4,5-tetrahydrodipicolinate(2-) + NADP(+) in the intracellular. 2,3,4,5-Tetrahydrodipicolinate:NADP+ oxidoreductase (EC 1.3.1.26), encoded by CpP54B96_1289.
- H(+) + NADH(2-) + (S)-2,3-dihydrodipicolinate ⇌ (S)-2,3,4,5-tetrahydrodipicolinate(2-) + NAD(+) in the intracellular. 2,3,4,5-Tetrahydrodipicolinate:NAD+ oxidoreductase (EC 1.3.1.26), encoded by CpP54B96_1289.
- H2O + (S)-2,3,4,5-tetrahydrodipicolinate(2-) + succinyl-CoA(5-) ⇌ CoA + L-2-succinylamino-6-oxoheptanedioate(3-) in the intracellular. Succinyl-CoA:2,3,4,5-tetrahydropyridine-2,6-dicarboxylate N-succinyltransferase (EC 2.3.1.117), encoded by CpP54B96_0787 or CpP54B96_0789.
- pyruvate + L-aspartate 4-semialdehyde ⇌ H(+) + H2O + (4S)-4-hydroxy-2,3,4,5-tetrahydro-(2S)-dipicolinate in the intracellular. L-aspartate-4-semialdehyde hydro-lyase [adding pyruvate and cyclizing; (2S,4S)-4-hydroxy-2,3,4,5-tetrahydrodipicolinate-forming] (EC 4.3.3.-, 4.3.3.7), encoded by CpP54B96_1287 or CpP54B96_1664 or CpP54B96_2102.
- H(+) + UDP-N-acetylmuramoyl-L-alanyl-D-glutamyl-6-carboxy-L-lysyl-D-alanyl-D-alanine + ADP + phosphate ⇌ UDP-N-acetylmuramoyl-L-alanyl-D-gamma-glutamyl-meso-2,6-diaminoheptanedioate(4-) + ATP + D-alanyl-D-alanine in the intracellular. UDP-N-acetylmuramoyl-L-alanyl-D-glutamyl-meso-2,6-diaminoheptanedioate:D-alanyl-D-alanine ligase(ADP-forming) (EC 6.3.2.10, 6.3.2.15), encoded by CpP54B96_1418.
- H(+) + UDP-N-acetylmuramoyl-L-alanyl-D-gamma-glutamyl-meso-2,6-diaminoheptanedioate(4-) + ADP + phosphate ⇌ ATP + meso-2,6-diaminopimelic acid dizwitterion + UDP-N-acetylmuramoyl-L-alanyl-D-glutamate(4-) in the intracellular. UDP-N-acetylmuramoyl-L-alanyl-D-glutamate:(L)-meso-2,6-diaminoheptanedioate gamma-ligase (ADP-forming) (EC 6.3.2.13), encoded by CpP54B96_1419.
- (2S,6S)-2,6-diaminopimelic acid dizwitterion ⇌ meso-2,6-diaminopimelic acid dizwitterion in the intracellular. LL-2,6-Diaminoheptanedioate 2-epimerase (EC 5.1.1.7), encoded by CpP54B96_1264.
- H(+) + meso-2,6-diaminopimelic acid dizwitterion ⇌ CO(2) + L-lysinium(1+) in the intracellular. meso-2,6-diaminoheptanedioate carboxy-lyase (L-lysine-forming) (EC 4.1.1.20), encoded by CpP54B96_0631 or CpP54B96_0843.
- succinate(2-) + (2S,6S)-2,6-diaminopimelic acid dizwitterion ⇌ N-(3-carboxylatopropionyl)-LL-2,6-diaminopimelate(2-) + H2O in the intracellular. N-Succinyl-LL-2,6-diaminoheptanedioate amidohydrolase (EC 3.5.1.18), encoded by CpP54B96_0790.
- H2O + but-1-ene-1,2,4-tricarboxylate ⇌ (2R)-homocitrate in the intracellular. 2-Hydroxybutane-1,2,4-tricarboxylate hydro-lyase (EC 4.2.1.114, 4.2.1.36, 4.2.1.79), encoded by CpP54B96_1095.

Genes: CpP54B96_0174, CpP54B96_0176, CpP54B96_0844, CpP54B96_1418, CpP54B96_1287, CpP54B96_1664, CpP54B96_2102, CpP54B96_1289, CpP54B96_0787, CpP54B96_0789, CpP54B96_0790, CpP54B96_1264, CpP54B96_0631, CpP54B96_0843, CpP54B96_1419, CpP54B96_1095

Subsystem: Lysine biosynthesis